A KEGG organism pathway
Organism: Acinetobacter sp. NCu2D-2 (Prokaryotes > Bacteria > other Gammaproteobacteria > Acinetobacter)
Derived from the reference map by orthology, which does not show that the pathway is active here.

Reaction sequence 1:
1) Pyruvate => (S)-2-Acetolactate. (S)-2-Acetolactate + CO2 <=> 2 Pyruvate (R00226, EC 2.2.1.6). Catalysed by acetolactate synthase I/II/III large subunit: A3K93_01795; acetolactate synthase I/III small subunit: A3K93_01800.
2) (S)-2-Acetolactate <=> 3-Hydroxy-3-methyl-2-oxobutanoic acid (R05071, EC 1.1.1.86). Catalysed by ketol-acid reductoisomerase: A3K93_01805.
3) 3-Hydroxy-3-methyl-2-oxobutanoic acid <=> (R)-2,3-Dihydroxy-3-methylbutanoate. (R)-2,3-Dihydroxy-3-methylbutanoate + NADP+ <=> 3-Hydroxy-3-methyl-2-oxobutanoic acid + NADPH + H+ (R04440, EC 1.1.1.86). Catalysed by ketol-acid reductoisomerase: A3K93_01805.
Alternative to steps 2-3: (S)-2-Acetolactate => (R)-2,3-Dihydroxy-3-methylbutanoate. (R)-2,3-Dihydroxy-3-methylbutanoate + NADP+ <=> (S)-2-Acetolactate + NADPH + H+ (R04439, EC 1.1.1.86). Catalysed by ketol-acid reductoisomerase: A3K93_01805.
4) (R)-2,3-Dihydroxy-3-methylbutanoate => 3-Methyl-2-oxobutanoic acid. (R)-2,3-Dihydroxy-3-methylbutanoate <=> 3-Methyl-2-oxobutanoic acid + H2O (R04441, EC 4.2.1.9). Catalysed by dihydroxy-acid dehydratase: A3K93_12505, A3K93_12515.
5) 3-Methyl-2-oxobutanoic acid => L-Valine. L-Valine + 2-Oxoglutarate <=> 3-Methyl-2-oxobutanoic acid + L-Glutamate (R01214, EC 2.6.1.42). Catalysed by branched-chain amino acid aminotransferase: A3K93_01945.
6) New starting compound: 2-Oxobutanoate => (S)-2-Aceto-2-hydroxybutanoate. Pyruvate + 2-Oxobutanoate <=> (S)-2-Aceto-2-hydroxybutanoate + CO2 (R08648, EC 2.2.1.6). Catalysed by acetolactate synthase I/II/III large subunit: A3K93_01795; acetolactate synthase I/III small subunit: A3K93_01800.
7) (S)-2-Aceto-2-hydroxybutanoate <=> (R)-3-Hydroxy-3-methyl-2-oxopentanoate (R05069, EC 1.1.1.86). Catalysed by ketol-acid reductoisomerase: A3K93_01805.
8) (R)-3-Hydroxy-3-methyl-2-oxopentanoate <=> (R)-2,3-Dihydroxy-3-methylpentanoate. (R)-2,3-Dihydroxy-3-methylpentanoate + NADP+ <=> (R)-3-Hydroxy-3-methyl-2-oxopentanoate + NADPH + H+ (R05068, EC 1.1.1.86). Catalysed by ketol-acid reductoisomerase: A3K93_01805.
9) (R)-2,3-Dihydroxy-3-methylpentanoate => (S)-3-Methyl-2-oxopentanoic acid. (R)-2,3-Dihydroxy-3-methylpentanoate <=> (S)-3-Methyl-2-oxopentanoic acid + H2O (R05070, EC 4.2.1.9). Catalysed by dihydroxy-acid dehydratase: A3K93_12505, A3K93_12515.
10) (S)-3-Methyl-2-oxopentanoic acid => L-Isoleucine. L-Isoleucine + 2-Oxoglutarate <=> (S)-3-Methyl-2-oxopentanoic acid + L-Glutamate (R02199, EC 2.6.1.42). Catalysed by branched-chain amino acid aminotransferase: A3K93_01945.

Reaction sequence 2:
1) 3-Methyl-2-oxobutanoic acid + Acetyl-CoA => alpha-Isopropylmalate. alpha-Isopropylmalate + CoA <=> Acetyl-CoA + 3-Methyl-2-oxobutanoic acid + H2O (R01213, EC 2.3.3.13). Catalysed by 2-isopropylmalate synthase: A3K93_01620.
2) alpha-Isopropylmalate <=> (2R,3S)-3-Isopropylmalate. alpha-Isopropylmalate <=> 2-Isopropylmaleate + H2O (R03968, EC 4.2.1.33). Catalysed by 3-isopropylmalate/(R)-2-methylmalate dehydratase large subunit: A3K93_01375; 3-isopropylmalate/(R)-2-methylmalate dehydratase small subunit: A3K93_01380. Then: (2R,3S)-3-Isopropylmalate <=> 2-Isopropylmaleate + H2O (R04001, EC 4.2.1.33). Catalysed by 3-isopropylmalate/(R)-2-methylmalate dehydratase large subunit: A3K93_01375; 3-isopropylmalate/(R)-2-methylmalate dehydratase small subunit: A3K93_01380.
3) (2R,3S)-3-Isopropylmalate => 4-Methyl-2-oxopentanoate. (2R,3S)-3-Isopropylmalate + NAD+ <=> (2S)-2-Isopropyl-3-oxosuccinate + NADH + H+ (R04426, EC 1.1.1.85). Catalysed by 3-isopropylmalate dehydrogenase: A3K93_01390. Then: 4-Methyl-2-oxopentanoate + CO2 <=> (2S)-2-Isopropyl-3-oxosuccinate (R01652). Non-enzymatic.

Reaction sequence 3 (genes listed for only part of it):
1) Pyruvate => (R)-2-Methylmalate. Reaction R07399. No gene is listed for this step.
2) (R)-2-Methylmalate => 2-Methylmaleate. (R)-2-Methylmalate <=> 2-Methylmaleate + H2O (R03896, EC 4.2.1.35). Catalysed by 3-isopropylmalate/(R)-2-methylmalate dehydratase large subunit: A3K93_01375; 3-isopropylmalate/(R)-2-methylmalate dehydratase small subunit: A3K93_01380.
3) 2-Methylmaleate => D-erythro-3-Methylmalate. 2-Methylmaleate + H2O <=> D-erythro-3-Methylmalate (R03898, EC 4.2.1.35). Catalysed by 3-isopropylmalate/(R)-2-methylmalate dehydratase large subunit: A3K93_01375; 3-isopropylmalate/(R)-2-methylmalate dehydratase small subunit: A3K93_01380.
4) D-erythro-3-Methylmalate => 2-Oxobutanoate. 2-Oxobutanoate + CO2 + NADH + H+ <=> D-erythro-3-Methylmalate + NAD+ (R00994, EC 1.1.1.85). Catalysed by 3-isopropylmalate dehydrogenase: A3K93_01390.

Further reactions:
L-Threonine => 2-Oxobutanoate. L-Threonine <=> 2-Oxobutanoate + Ammonia (R00996, EC 4.3.1.19). Catalysed by threonine dehydratase: A3K93_05650.
3-Methyl-2-oxobutanoic acid <=> L-Valine. L-Valine + Pyruvate <=> 3-Methyl-2-oxobutanoic acid + L-Alanine (R01215, EC 2.6.1.66). Catalysed by alanine-synthesizing transaminase: A3K93_07415.
L-Leucine <=> 4-Methyl-2-oxopentanoate. L-Leucine + 2-Oxoglutarate <=> 4-Methyl-2-oxopentanoate + L-Glutamate (R01090, EC 2.6.1.42). Catalysed by branched-chain amino acid aminotransferase: A3K93_01945.

This pathway is Valine, leucine and isoleucine biosynthesis - Acinetobacter sp. NCu2D-2.
KEGG pathway aciu00290
Class: Metabolism > Amino acid metabolism

Modules complete in this genome:
Valine/isoleucine biosynthesis, pyruvate => valine / 2-oxobutanoate => isoleucine (M00019)
Isoleucine biosynthesis, threonine => 2-oxobutanoate => isoleucine (M00570)
Leucine biosynthesis, 2-oxoisovalerate => 2-oxoisocaproate (M00432)
